AGORA2 Helicobacter pylori GAM120Ai: CoA synthesis
Organism: Helicobacter pylori GAM120Ai
11 reactions and 10 genes.
Reactions are grouped by the subsystem they have in other AGORA2 strains.

1. acyl-carrier protein synthase (ACPS1), EC 2.7.8.7
   apoprotein + CoA => acyl carrier protein + H+ + adenosine 3,5-bismonophosphate(4-)  (cytoplasm)
   Genes: HMPREF1401_RS07775
   MetaNetX MNXR81542

2. 3-methyl-2-oxobutanoate hydroxymethyltransferase (MOHMT), EC 2.1.2.11
   3-methyl-2-oxobutanoate + H2O + 5,10-Methylenetetrahydrofolate => 2-Dehydropantoate + 5,6,7,8-Tetrahydrofolate  (cytoplasm)
   Genes: 1159029.3.1606.peg
   MetaNetX MNXR3626

3. 2 dehydropantoate 2 reductase (DPRr), EC 1.1.1.169
   2-Dehydropantoate + H+ + NADPH <=> NADP+ + (R)-Pantoate  (cytoplasm)
   Genes: WP_001938264.1 or HMPREF1401_RS06540
   MetaNetX MNXR1788

4. pantothenate synthase (PANTS), EC 6.3.2.1
   beta-alanine + ATP + (R)-Pantoate => AMP + H+ + (R)-Pantothenate + Diphosphate  (cytoplasm)
   Genes: 1159029.3.239.peg
   MetaNetX MNXR4088

5. Pantothenate Kinase (PNTK), EC 2.7.1.33
   ATP + (R)-Pantothenate => D-4-Phosphopantothenate + ADP + H+  (cytoplasm)
   Genes: 1159029.3.824_9.peg
   Rhea 16376; KEGG R03018; MetaNetX MNXR103050

6. Phosphopantothenate-Cysteine Ligase (PPNCL3), EC 6.3.2.-, 6.3.2.5
   D-4-Phosphopantothenate + ATP + L-cysteine => N-((R)-4-Phosphopantothenoyl)-L-cysteine + AMP + H+ + Diphosphate  (cytoplasm)
   Genes: HMPREF1401_RS07610
   Rhea 25159; KEGG R04230; MetaNetX MNXR103120

7. Phosphopantothenoylcysteine Decarboxylase (PPCDC), EC 4.1.1.36
   N-((R)-4-Phosphopantothenoyl)-L-cysteine + H+ => CO2 + Pantetheine 4-phosphate  (cytoplasm)
   Genes: 1159029.3.485.peg
   Rhea 16796; KEGG R03269; MetaNetX MNXR103098

8. Phosphopantetheine Adenylyltransferase (Ec 2.7.7.3) (PTPAT)
   ATP + H+ + Pantetheine 4-phosphate => Dephospho-CoA + Diphosphate  (cytoplasm)
   Genes: 1159029.3.1330_15.peg
   MetaNetX MNXR4514

9. Dephospho Coenzyme A Kinase (DPCOAK), EC 2.7.1.24
   ATP + Dephospho-CoA => ADP + CoA + H+  (cytoplasm)
   Genes: 1159029.3.494_12.peg
   Rhea 18248; KEGG R00130; MetaNetX MNXR97762

10. ATP:Pantothenate 4-Phosphotransferase (r0578), EC 2.7.1.33
   ATP + pantetheine <=> ADP + H+ + Pantetheine 4-phosphate  (cytoplasm)
   Genes: 1159029.3.824_9.peg
   MetaNetX MNXR5843

11. (R)-4-Phosphopantothenate:L-Cysteine Ligase Ec:6.3.2.5 (r0671)
   D-4-Phosphopantothenate + CTP + L-cysteine => N-((R)-4-Phosphopantothenoyl)-L-cysteine + CMP + H+ + Diphosphate  (cytoplasm)
   Genes: 1159029.3.485.peg
   MetaNetX MNXR4400